Metabolic pathways - Burkholderia pyrrocinia (part 8 of 10)
KEGG pathway bpyr01100
Organism: Burkholderia pyrrocinia (Prokaryotes > Bacteria > Betaproteobacteria > Burkholderia)
Genes are placed on KEGG's reference pathway by orthology. The organism may not use every step.

[Further reactions]
- (S)-2-Methylbutanoyl-CoA <=> [Dihydrolipoyllysine-residue (2-methylpropanoyl)transferase] S-(2-methylbutanoyl)dihydrolipoyllysine. (S)-2-Methylbutanoyl-CoA + Enzyme N6-(dihydrolipoyl)lysine <=> CoA + [Dihydrolipoyllysine-residue (2-methylpropanoyl)transferase] S-(2-methylbutanoyl)dihydrolipoyllysine (R03174, EC 2.3.1.168). Catalysed by 2-oxoisovalerate dehydrogenase E2 component (dihydrolipoyl transacylase): ABD05_11950.
- alpha-D-Glucose <=> D-Fructose (R00878, EC 5.3.1.5). Catalysed by xylose isomerase: ABD05_33485.
- D-Fructose <=> D-Fructose 6-phosphate. ATP + D-Fructose <=> ADP + D-Fructose 6-phosphate (R00760, EC 2.7.1.4). Catalysed by fructokinase: ABD05_03030, ABD05_04905, ABD05_13495.
- D-Fructose 1-phosphate <=> Glycerone phosphate. D-Fructose 1-phosphate <=> Glycerone phosphate + D-Glyceraldehyde (R02568, EC 4.1.2.13). Catalysed by fructose-bisphosphate aldolase, class II: ABD05_03180.
- D-Mannose <=> D-Mannose 6-phosphate. Protein N(pi)-phospho-L-histidine + D-Mannose <=> Protein histidine + D-Mannose 6-phosphate (R02630, EC 2.7.1.191). Catalysed by mannose PTS system EIIA component: ABD05_04350.
- alpha-D-Glucose <=> beta-D-Glucose (R01602, EC 5.1.3.3). Catalysed by aldose 1-epimerase: ABD05_08710, ABD05_33495.
- beta-D-Glucose <=> beta-D-Glucose 6-phosphate. ATP + beta-D-Glucose <=> ADP + beta-D-Glucose 6-phosphate (R01600, EC 2.7.1.2). Catalysed by glucokinase: ABD05_10385.
- CTP <=> CMP. CTP + H2O <=> CMP + Diphosphate (R00515, EC 3.6.1.-). Catalysed by nucleoside triphosphate pyrophosphatase: ABD05_01535.
- CMP <=> Cytidine. CMP + H2O <=> Cytidine + Orthophosphate (R00511, EC 3.1.3.5). Catalysed by 5'/3'-nucleotidase: ABD05_15295, ABD05_20170.
- Cytidine <=> Uridine. Cytidine + H2O <=> Uridine + Ammonia (R01878, EC 3.5.4.5). Catalysed by cytidine deaminase: ABD05_30415.
- Uracil <=> Cytosine. Cytosine + H2O <=> Uracil + Ammonia (R00974, EC 3.5.4.1). Catalysed by cytosine/creatinine deaminase: ABD05_24750.
- Cytidine <=> Cytosine. Cytidine + Orthophosphate <=> Cytosine + alpha-D-Ribose 1-phosphate (R02296, EC 2.4.2.2). Catalysed by purine/pyrimidine-nucleoside phosphorylase: ABD05_27285.
- CDP <=> CMP. ATP + CMP <=> ADP + CDP (R00512, EC 2.7.4.25). Catalysed by CMP/dCMP kinase: ABD05_10840.
- dCTP <=> dUTP. dCTP + H2O <=> dUTP + Ammonia (R02325, EC 3.5.4.13). Catalysed by dCTP deaminase: dcd (ABD05_02205).
- dUDP <=> dUMP. ATP + dUMP <=> ADP + dUDP (R02098, EC 2.7.4.9). Catalysed by dTMP kinase: tmk.
- D-Lysine <=> 6-Amino-2-oxohexanoate. D-Lysine + 2-Oxo acid <=> 6-Amino-2-oxohexanoate + D-Amino acid (R02851, EC 2.6.1.21). Catalysed by D-alanine transaminase: ABD05_04495.
- L-Pipecolate <=> Delta1-Piperideine-2-carboxylate. L-Pipecolate + NAD+ <=> Delta1-Piperideine-2-carboxylate + NADH + H+ (R02201, EC 1.5.1.1). Catalysed by 1-piperideine-2-carboxylate/1-pyrroline-2-carboxylate reductase [NAD(P)H]: ABD05_28725.
- L-Serine <=> D-Serine (R00589, EC 5.1.1.10). Catalysed by amino-acid racemase: ABD05_00630.
- D-Serine <=> Pyruvate. D-Serine <=> Pyruvate + Ammonia (R00221, EC 4.3.1.18). Catalysed by D-serine dehydratase: ABD05_03740, ABD05_27525.
- L-Serine <=> Dehydroalanine. L-Serine <=> Dehydroalanine + H2O (R00590, EC 4.3.1.17). Catalysed by L-serine dehydratase: ABD05_06735, ABD05_23695; L-serine/L-threonine ammonia-lyase: ABD05_12020.
- L-Serine <=> L-Cysteine. L-Serine + Hydrogen sulfide <=> L-Cysteine + H2O (R00891, EC 4.2.1.22). Catalysed by cystathionine beta-synthase: ABD05_30865.
- L-Serine <=> 5,10-Methylenetetrahydromethanopterin. L-Serine + 5,6,7,8-Tetrahydromethanopterin <=> 5,10-Methylenetetrahydromethanopterin + Glycine + H2O (R09099, EC 2.1.2.1). Catalysed by glycine hydroxymethyltransferase: glyA.
- D-Glycerate <=> 2-Hydroxy-3-oxopropanoate. D-Glycerate + NAD+ <=> 2-Hydroxy-3-oxopropanoate + NADH + H+ (R01745, EC 1.1.1.60). Catalysed by 2-hydroxy-3-oxopropionate reductase: ABD05_15555.
- D-Glycerate <=> 2-Hydroxy-3-oxopropanoate. D-Glycerate + NADP+ <=> 2-Hydroxy-3-oxopropanoate + NADPH + H+ (R01747, EC 1.1.1.60). Catalysed by 2-hydroxy-3-oxopropionate reductase: ABD05_15555.
- Chitin <=> N-Acetyl-D-glucosamine. Chitin + H2O <=> N-Acetyl-D-glucosamine + Chitin (R01206, EC 3.2.1.14). Catalysed by chitinase: ABD05_14205, ABD05_21965.
- N-Acetyl-D-glucosamine <=> N-Acetyl-alpha-D-glucosamine 1-phosphate. N-Acetyl-D-glucosamine + ATP <=> N-Acetyl-alpha-D-glucosamine 1-phosphate + ADP (R08968, EC 2.7.1.162, 2.7.1.-). Catalysed by N-acetylmuramate 1-kinase: ABD05_03580.
- Chitin <=> Chitobiose. Chitin + H2O <=> Chitobiose + Chitin (R02334, EC 3.2.1.14). Catalysed by chitinase: ABD05_14205, ABD05_21965.
- Chitobiose <=> N-Acetyl-D-glucosamine. Chitobiose + H2O <=> 2 N-Acetyl-D-glucosamine (R00022, EC 3.2.1.52). Catalysed by beta-N-acetylhexosaminidase: ABD05_11310; hexosaminidase: ABD05_04140.
- Uroporphyrinogen I <=> Coproporphyrinogen I. Uroporphyrinogen I <=> Coproporphyrinogen I + 4 CO2 (R04972, EC 4.1.1.37). Catalysed by uroporphyrinogen decarboxylase: ABD05_06575.
- Protoporphyrin <=> Magnesium protoporphyrin. ATP + Protoporphyrin + Magnesium cation + H2O <=> ADP + Orthophosphate + Magnesium protoporphyrin + 2 H+ (R03877, EC 6.6.1.1). Catalysed by magnesium chelatase subunit I: ABD05_14150.
- Heme <=> Heme O. Heme + H2O + trans,trans-Farnesyl diphosphate <=> Heme O + Diphosphate (R07411, EC 2.5.1.141). Catalysed by heme o synthase: ABD05_04225.
- Heme O <=> Heme A. Heme O + H2O + 2 Acceptor <=> Heme A + 2 Reduced acceptor (R07412, EC 1.17.99.9). Catalysed by heme a synthase: ABD05_04230.
- L-Proline <=> 1-Pyrroline-2-carboxylate. L-Proline + NAD+ <=> 1-Pyrroline-2-carboxylate + NADH + H+ (R01246, EC 1.5.1.1). Catalysed by 1-piperideine-2-carboxylate/1-pyrroline-2-carboxylate reductase [NAD(P)H]: ABD05_28725.
- L-Proline <=> 1-Pyrroline-2-carboxylate. L-Proline + NADP+ <=> 1-Pyrroline-2-carboxylate + NADPH + H+ (R01249, EC 1.5.1.1). Catalysed by 1-piperideine-2-carboxylate/1-pyrroline-2-carboxylate reductase [NAD(P)H]: ABD05_28725.
- Hydroxyproline <=> L-1-Pyrroline-3-hydroxy-5-carboxylate. Hydroxyproline + NAD+ <=> L-1-Pyrroline-3-hydroxy-5-carboxylate + NADH + H+ (R03291, EC 1.5.1.2). Catalysed by pyrroline-5-carboxylate reductase: ABD05_09225.
- Hydroxyproline <=> L-1-Pyrroline-3-hydroxy-5-carboxylate. Hydroxyproline + NADP+ <=> L-1-Pyrroline-3-hydroxy-5-carboxylate + NADPH + H+ (R03293, EC 1.5.1.2). Catalysed by pyrroline-5-carboxylate reductase: ABD05_09225.
- L-Proline <=> D-Proline (R01255, EC 5.1.1.4). Catalysed by proline racemase: ABD05_28710.
- alpha-D-Ribose 1-phosphate <=> D-Ribose 5-phosphate (R01057, EC 5.4.2.2). Catalysed by phosphomannomutase / phosphoglucomutase: ABD05_10095.
- UMP <=> UTP. UTP + H2O <=> UMP + Diphosphate (R00662, EC 3.6.1.-). Catalysed by nucleoside triphosphate pyrophosphatase: ABD05_01535.
- UMP <=> Uridine. UMP + H2O <=> Uridine + Orthophosphate (R00963, EC 3.1.3.5). Catalysed by 5'/3'-nucleotidase: ABD05_15295, ABD05_20170.
- UMP <=> Uracil. UMP + Diphosphate <=> Uracil + 5-Phospho-alpha-D-ribose 1-diphosphate (R00966, EC 2.4.2.9). Catalysed by uracil phosphoribosyltransferase: ABD05_01500; pyrimidine operon attenuation protein / uracil phosphoribosyltransferase: ABD05_09960.
- Riboflavin <=> FMN. FMN + H2O <=> Riboflavin + Orthophosphate (R00548, EC 3.1.3.102). Catalysed by FMN hydrolase / 5-amino-6-(5-phospho-D-ribitylamino)uracil phosphatase: ABD05_18840.
- Thiamin diphosphate <=> Thiamin monophosphate. Thiamin diphosphate + H2O <=> Thiamin monophosphate + Orthophosphate (R00615, EC 3.6.1.-). Catalysed by ribosome biogenesis GTPase / thiamine phosphate phosphatase: ABD05_10995.
- Thiamin diphosphate <=> Thiamin triphosphate. Thiamin diphosphate + ADP <=> Thiamin triphosphate + AMP (R11319, EC 2.7.4.3). Catalysed by adenylate kinase: ABD05_02785.
- 1-Phosphatidyl-D-myo-inositol <=> Inositol 1-phosphate. 1-Phosphatidyl-D-myo-inositol + H2O <=> Inositol 1-phosphate + 1,2-Diacyl-sn-glycerol (R03332, EC 3.1.4.3, 4.6.1.13). Catalysed by phospholipase C: ABD05_05815, ABD05_11460, ABD05_22110, ABD05_23450, ABD05_28780; 1-phosphatidylinositol phosphodiesterase: ABD05_25895.
- Inositol 1-phosphate <=> myo-Inositol. Inositol 1-phosphate + H2O <=> myo-Inositol + Orthophosphate (R01185, EC 3.1.3.25). Catalysed by myo-inositol-1(or 4)-monophosphatase: ABD05_00350.
- myo-Inositol <=> 2,4,6/3,5-Pentahydroxycyclohexanone. myo-Inositol + NAD+ <=> 2,4,6/3,5-Pentahydroxycyclohexanone + NADH + H+ (R01183, EC 1.1.1.18). Catalysed by myo-inositol 2-dehydrogenase / D-chiro-inositol 1-dehydrogenase: ABD05_03460, ABD05_12955.
- 2,4,6/3,5-Pentahydroxycyclohexanone <=> 3D-3,5/4-Trihydroxycyclohexane-1,2-dione. 2,4,6/3,5-Pentahydroxycyclohexanone <=> 3D-3,5/4-Trihydroxycyclohexane-1,2-dione + H2O (R02782, EC 4.2.1.44). Catalysed by inosose dehydratase: ABD05_12920, ABD05_12960.
- 3D-3,5/4-Trihydroxycyclohexane-1,2-dione <=> 5-Deoxy-D-glucuronate. 3D-3,5/4-Trihydroxycyclohexane-1,2-dione + H2O <=> 5-Deoxy-D-glucuronate (R08603, EC 3.7.1.22). Catalysed by 3D-(3,5/4)-trihydroxycyclohexane-1,2-dione acylhydrolase (decyclizing): ABD05_12925.
- 5-Deoxy-D-glucuronate <=> 2-Deoxy-5-keto-D-gluconic acid (R08503, EC 5.3.1.30). Catalysed by 5-deoxy-glucuronate isomerase: ABD05_12915.
- Menaquinone <=> Menaquinol. Menaquinone + H+ + NADH <=> Menaquinol + NAD+ (R02964, EC 1.6.5.2). Catalysed by NAD(P)H dehydrogenase (quinone): ABD05_17860; NAD(P)H dehydrogenase (quinone): ABD05_07190, ABD05_12535, ABD05_13085, ABD05_13525, ABD05_33030, ABD05_34245.
- 4-Hydroxybenzoate <=> 4-Hydroxybenzaldehyde. 4-Hydroxybenzaldehyde + NAD+ + H2O <=> 4-Hydroxybenzoate + NADH + H+ (R01293, EC 1.2.1.28). Catalysed by benzaldehyde dehydrogenase (NAD): ABD05_02970, ABD05_28230.
- 4-Hydroxybenzoate <=> 3,4-Dihydroxybenzoate. 4-Hydroxybenzoate + Oxygen + NADPH + H+ <=> 3,4-Dihydroxybenzoate + NADP+ + H2O (R01298, EC 1.14.13.2). Catalysed by p-hydroxybenzoate 3-monooxygenase: ABD05_21120.
- 2-Polyprenyl-6-methoxyphenol <=> 2-Polyprenyl-6-methoxy-1,4-benzoquinone. 2-Polyprenyl-6-methoxyphenol + Oxygen <=> 2-Polyprenyl-6-methoxy-1,4-benzoquinone + H2O (R08773, EC 1.14.13.-). Catalysed by 2-octaprenyl-6-methoxyphenol hydroxylase: ABD05_09045.
- 2-Polyprenyl-6-methoxy-1,4-benzoquinone <=> 2-Polyprenyl-3-methyl-6-methoxy-1,4-benzoquinone. 2-Polyprenyl-6-methoxy-1,4-benzoquinone + S-Adenosyl-L-methionine <=> 2-Polyprenyl-3-methyl-6-methoxy-1,4-benzoquinone + S-Adenosyl-L-homocysteine (R08774). Catalysed by demethylmenaquinone methyltransferase / 2-methoxy-6-polyprenyl-1,4-benzoquinol methylase: ABD05_03680.
- 2-Polyprenyl-3-methyl-6-methoxy-1,4-benzoquinone <=> 2-Polyprenyl-3-methyl-5-hydroxy-6-methoxy-1,4-benzoquinone. 2-Polyprenyl-3-methyl-6-methoxy-1,4-benzoquinone + Reduced acceptor + Oxygen <=> 2-Polyprenyl-3-methyl-5-hydroxy-6-methoxy-1,4-benzoquinone + Acceptor + H2O (R08775, EC 1.14.13.-). Catalysed by 3-demethoxyubiquinol 3-hydroxylase: ABD05_08340.
- Links Ubiquinol and Ubiquinone. 2 Ubiquinol + Oxygen + 4 H+ <=> 2 Ubiquinone + 2 H2O + 4 H+ (R11325, EC 7.1.1.7). Catalysed by cytochrome bd ubiquinol oxidase subunit I: ABD05_04125, ABD05_22345, ABD05_31800; cytochrome bd ubiquinol oxidase subunit II: ABD05_04130, ABD05_22340, ABD05_31805.
- Links Ubiquinol and Ubiquinone. 2 Ubiquinol + Oxygen + 8 H+ <=> 2 Ubiquinone + 2 H2O + 8 H+ (R11335, EC 7.1.1.3). Catalysed by cytochrome o ubiquinol oxidase subunit II: ABD05_00270; cytochrome o ubiquinol oxidase subunit I: ABD05_00265.
- meso-2,6-Diaminoheptanedioate <=> UDP-N-acetylmuramoyl-L-alanyl-gamma-D-glutamyl-meso-2,6-diaminopimelate. ATP + UDP-N-acetylmuramoyl-L-alanyl-D-glutamate + meso-2,6-Diaminoheptanedioate <=> ADP + Orthophosphate + UDP-N-acetylmuramoyl-L-alanyl-gamma-D-glutamyl-meso-2,6-diaminopimelate (R02788, EC 6.3.2.13). Catalysed by UDP-N-acetylmuramoyl-L-alanyl-D-glutamate--2,6-diaminopimelate ligase: ABD05_08365.
- UDP-N-acetylmuramoyl-L-alanyl-gamma-D-glutamyl-meso-2,6-diaminopimelate <=> UDP-N-acetylmuramoyl-L-alanyl-D-glutamyl-6-carboxy-L-lysyl-D-alanyl-D-alanine. ATP + UDP-N-acetylmuramoyl-L-alanyl-gamma-D-glutamyl-meso-2,6-diaminopimelate + D-Alanyl-D-alanine <=> ADP + Orthophosphate + UDP-N-acetylmuramoyl-L-alanyl-D-glutamyl-6-carboxy-L-lysyl-D-alanyl-D-alanine (R04617, EC 6.3.2.10). Catalysed by UDP-N-acetylmuramoyl-tripeptide--D-alanyl-D-alanine ligase: ABD05_08370.
- UDP-N-acetylmuramoyl-L-alanyl-D-glutamyl-6-carboxy-L-lysyl-D-alanyl-D-alanine <=> Undecaprenyl-diphospho-N-acetylmuramoyl-L-alanyl-D-glutamyl-meso-2,6-diaminopimeloyl-D-alanyl-D-alanine. UDP-N-acetylmuramoyl-L-alanyl-D-glutamyl-6-carboxy-L-lysyl-D-alanyl-D-alanine + di-trans,poly-cis-Undecaprenyl phosphate <=> UMP + Undecaprenyl-diphospho-N-acetylmuramoyl-L-alanyl-D-glutamyl-meso-2,6-diaminopimeloyl-D-alanyl-D-alanine (R05630, EC 2.7.8.13). Catalysed by phospho-N-acetylmuramoyl-pentapeptide-transferase: ABD05_08375.
- Undecaprenyl-diphospho-N-acetylmuramoyl-L-alanyl-D-glutamyl-meso-2,6-diaminopimeloyl-D-alanyl-D-alanine <=> Undecaprenyl-diphospho-N-acetylmuramoyl-(N-acetylglucosamine)-L-alanyl-D-glutamyl-meso-2,6-diaminopimeloyl-D-alanyl-D-alanine. Undecaprenyl-diphospho-N-acetylmuramoyl-L-alanyl-D-glutamyl-meso-2,6-diaminopimeloyl-D-alanyl-D-alanine + UDP-N-acetyl-alpha-D-glucosamine <=> Undecaprenyl-diphospho-N-acetylmuramoyl-(N-acetylglucosamine)-L-alanyl-D-glutamyl-meso-2,6-diaminopimeloyl-D-alanyl-D-alanine + UDP (R05032, EC 2.4.1.227). Catalysed by UDP-N-acetylglucosamine--N-acetylmuramyl-(pentapeptide) pyrophosphoryl-undecaprenol N-acetylglucosamine transferase: ABD05_08390.
- Sucrose <=> D-Glucose + D-Fructose. Sucrose + H2O <=> D-Fructose + D-Glucose (R00801, EC 3.2.1.20). Catalysed by alpha-glucosidase: ABD05_29700.
- D-Glucose <=> Sucrose. D-Glucose + Levan <=> Sucrose + Levan (R05140, EC 2.4.1.10). Catalysed by levansucrase: ABD05_29140.
- alpha,alpha-Trehalose <=> D-Glucose. alpha,alpha-Trehalose + H2O <=> 2 D-Glucose (R00010, EC 3.2.1.28). Catalysed by alpha,alpha-trehalase: treA (ABD05_25395).
- UDP-glucose <=> alpha,alpha'-Trehalose 6-phosphate. UDP-glucose + alpha-D-Glucose 6-phosphate <=> UDP + alpha,alpha'-Trehalose 6-phosphate (R02737, EC 2.4.1.15). Catalysed by trehalose 6-phosphate synthase: ABD05_01960, ABD05_11420, ABD05_28070.
- alpha,alpha'-Trehalose 6-phosphate <=> alpha,alpha-Trehalose. alpha,alpha'-Trehalose 6-phosphate + H2O <=> alpha,alpha-Trehalose + Orthophosphate (R02778, EC 3.1.3.12). Catalysed by trehalose 6-phosphate phosphatase: ABD05_11415.
- UDP-glucose <=> Cellulose. UDP-glucose + Cellulose <=> UDP + Cellulose (R02889, EC 2.4.1.12). Catalysed by cellulose synthase (UDP-forming): ABD05_12745.
- Cellobiose <=> D-Glucose. Cellobiose + H2O <=> 2 D-Glucose (R00306, EC 3.2.1.21). Catalysed by beta-glucosidase: ABD05_02095, ABD05_29555; beta-glucosidase: ABD05_04755.
- Cellodextrin <=> Cellobiose. Cellodextrin + (n-2) H2O <=> (n-2) D-Glucose + Cellobiose (R02887, EC 3.2.1.21). Catalysed by beta-glucosidase: ABD05_02095, ABD05_29555; beta-glucosidase: ABD05_04755.
- beta-D-Glucoside <=> D-Glucose. beta-D-Glucoside + H2O <=> D-Glucose + ROH (R03527, EC 3.2.1.21). Catalysed by beta-glucosidase: ABD05_02095, ABD05_29555; beta-glucosidase: ABD05_04755.
- D-Glucuronolactone <=> D-Glucarate. D-Glucuronolactone + NAD+ + 2 H2O <=> D-Glucarate + NADH + H+ (R02957, EC 1.2.1.3). Catalysed by aldehyde dehydrogenase (NAD+): ABD05_02115, ABD05_14905, ABD05_22530, ABD05_33230, ABD05_34095.
- D-Glucarate <=> 5-Dehydro-4-deoxy-D-glucarate. D-Glucarate <=> 5-Dehydro-4-deoxy-D-glucarate + H2O (R02752, EC 4.2.1.40). Catalysed by glucarate dehydratase: ABD05_07090, gudD (ABD05_11445).
- 5-Dehydro-4-deoxy-D-glucarate <=> 2,5-Dioxopentanoate. 5-Dehydro-4-deoxy-D-glucarate <=> 2,5-Dioxopentanoate + H2O + CO2 (R02279, EC 4.2.1.41). Catalysed by 5-dehydro-4-deoxyglucarate dehydratase: ABD05_22990.
- 5-Dehydro-4-deoxy-D-glucarate <=> 2-Hydroxy-3-oxopropanoate. 5-Dehydro-4-deoxy-D-glucarate <=> Pyruvate + 2-Hydroxy-3-oxopropanoate (R02754, EC 4.1.2.20). Catalysed by 2-dehydro-3-deoxyglucarate aldolase: ABD05_05635.
- D-Glucarate <=> 2-Dehydro-3-deoxy-D-glucarate. D-Glucarate <=> 2-Dehydro-3-deoxy-D-glucarate + H2O (R08056, EC 4.2.1.40). Catalysed by glucarate dehydratase: ABD05_07090, gudD.
- L-Gulonate <=> D-Fructuronate. L-Gulonate + NAD+ <=> D-Fructuronate + NADH + H+ (R10848, EC 1.1.1.380). Catalysed by L-gulonate 5-dehydrogenase: ABD05_23395.
- 3-Dehydro-L-gulonate <=> (4R,5S)-4,5,6-Trihydroxy-2,3-dioxohexanoate. 3-Dehydro-L-gulonate + NAD+ <=> (4R,5S)-4,5,6-Trihydroxy-2,3-dioxohexanoate + NADH + H+ (R02637, EC 1.1.1.130). Catalysed by 3-dehydro-L-gulonate 2-dehydrogenase: ABD05_23400.
- L-Lyxonate <=> 2-Dehydro-3-deoxy-L-arabinonate. L-Lyxonate <=> 2-Dehydro-3-deoxy-L-arabinonate + H2O (R12761, EC 4.2.1.176). Catalysed by L-lyxonate dehydratase: ABD05_20730.
- 2-Dehydro-3-deoxy-L-arabinonate <=> 2,5-Dioxopentanoate. 2-Dehydro-3-deoxy-L-arabinonate <=> 2,5-Dioxopentanoate + H2O (R02278, EC 4.2.1.43). Catalysed by 2-keto-3-deoxy-L-arabinonate dehydratase: ABD05_20735, ABD05_21635, ABD05_31625.
- 3-Dehydro-L-gulonate <=> (4R,5S)-4,5,6-Trihydroxy-2,3-dioxohexanoate. 3-Dehydro-L-gulonate + NADP+ <=> (4R,5S)-4,5,6-Trihydroxy-2,3-dioxohexanoate + NADPH + H+ (R02639, EC 1.1.1.130). Catalysed by 3-dehydro-L-gulonate 2-dehydrogenase: ABD05_23400.
- L-Arabinose <=> L-Arabinono-1,4-lactone. L-Arabinose + NAD+ <=> L-Arabinono-1,4-lactone + NADH + H+ (R01757, EC 1.1.1.376). Catalysed by L-arabinose 1-dehydrogenase: ABD05_21640.
- L-Arabinono-1,4-lactone <=> L-Arabinonate. L-Arabinono-1,4-lactone + H2O <=> L-Arabinonate (R02526, EC 3.1.1.15). Catalysed by L-arabinonolactonase: ABD05_21660.
- L-Arabinonate <=> 2-Dehydro-3-deoxy-L-arabinonate. L-Arabinonate <=> 2-Dehydro-3-deoxy-L-arabinonate + H2O (R02522, EC 4.2.1.25). Catalysed by L-arabonate dehydrase: ABD05_21625.
- L-Arabinose <=> L-Arabinono-1,4-lactone. L-Arabinose + NADP+ <=> L-Arabinono-1,4-lactone + NADPH + H+ (R10787, EC 1.1.1.376). Catalysed by L-arabinose 1-dehydrogenase: ABD05_21640.
- O-Succinyl-L-homoserine <=> L-Homocysteine. O-Succinyl-L-homoserine + Hydrogen sulfide <=> L-Homocysteine + Succinate (R01288, EC 2.5.1.-). Catalysed by O-succinylhomoserine sulfhydrylase: ABD05_16795.
- Toluate <=> cis-1,2-Dihydroxy-4-methylcyclohexa-3,5-diene-1-carboxylate. Toluate + Oxygen + NADPH + H+ <=> cis-1,2-Dihydroxy-4-methylcyclohexa-3,5-diene-1-carboxylate + NADP+ (R05291, EC 1.14.12.-). Catalysed by benzoate/toluate 1,2-dioxygenase subunit alpha: ABD05_32055; benzoate/toluate 1,2-dioxygenase subunit beta: ABD05_32060; benzoate/toluate 1,2-dioxygenase reductase component: ABD05_32065.
- cis-1,2-Dihydroxy-4-methylcyclohexa-3,5-diene-1-carboxylate <=> 4-Methylcatechol. cis-1,2-Dihydroxy-4-methylcyclohexa-3,5-diene-1-carboxylate + NADP+ <=> 4-Methylcatechol + CO2 + NADPH + H+ (R05293, EC 1.3.1.67). Catalysed by dihydroxycyclohexadiene carboxylate dehydrogenase: benD.
- Indole-3-acetaldehyde <=> Indole-3-acetate. Indole-3-acetaldehyde + NAD+ + H2O <=> Indole-3-acetate + NADH + H+ (R02678, EC 1.2.1.3). Catalysed by aldehyde dehydrogenase (NAD+): ABD05_02115, ABD05_14905, ABD05_22530, ABD05_33230, ABD05_34095.
- (Indol-3-yl)acetamide <=> Indole-3-acetate. (Indol-3-yl)acetamide + H2O <=> Indole-3-acetate + Ammonia (R03096, EC 3.5.1.4). Catalysed by amidase: ABD05_06995, ABD05_18665, ABD05_19080, ABD05_19145, ABD05_24940, ABD05_26495, ABD05_34300.
- 3-Indoleacetonitrile <=> Indole-3-acetate. 3-Indoleacetonitrile + 2 H2O <=> Indole-3-acetate + Ammonia (R03093, EC 3.5.5.1). Catalysed by nitrilase: ABD05_09095.
- Phenylacetyl-CoA <=> Phenylacetic acid. Phenylacetyl-CoA + H2O <=> Phenylacetic acid + CoA (R09840, EC 3.1.2.-). Catalysed by acyl-CoA thioesterase: ABD05_08275.
- 3-Oxoadipyl-CoA <=> 3-Oxoadipate. Succinyl-CoA + 3-Oxoadipate <=> Succinate + 3-Oxoadipyl-CoA (R02990, EC 2.8.3.6). Catalysed by 3-oxoadipate CoA-transferase, alpha subunit: ABD05_21115; 3-oxoadipate CoA-transferase, beta subunit: ABD05_21110.
- 3-Oxoadipate <=> 2-Maleylacetate. 3-Oxoadipate + NAD+ <=> 2-Maleylacetate + NADH + H+ (R02988, EC 1.3.1.32). Catalysed by maleylacetate reductase: ABD05_19350.
- 3-Oxoadipate <=> 2-Maleylacetate. 3-Oxoadipate + NADP+ <=> 2-Maleylacetate + NADPH + H+ (R02989, EC 1.3.1.32). Catalysed by maleylacetate reductase: ABD05_19350.
- 3,4-Dihydroxyphenylacetaldehyde <=> 3,4-Dihydroxyphenylacetate. 3,4-Dihydroxyphenylacetaldehyde + NAD+ + H2O <=> 3,4-Dihydroxyphenylacetate + NADH + H+ (R03300, EC 1.2.1.39). Catalysed by phenylacetaldehyde dehydrogenase: ABD05_25845, ABD05_33380.
- L-Formylkynurenine <=> Formylanthranilate. L-Formylkynurenine + H2O <=> Formylanthranilate + L-Alanine (R03936, EC 3.7.1.3). Catalysed by kynureninase: ABD05_02950.
- Formylanthranilate <=> Anthranilate. Formylanthranilate + H2O <=> Formate + Anthranilate (R00988, EC 3.5.1.9). Catalysed by arylformamidase: ABD05_02945.
- Anthranilate <=> L-Kynurenine. L-Kynurenine + H2O <=> Anthranilate + L-Alanine (R00987, EC 3.7.1.3). Catalysed by kynureninase: ABD05_02950.
- 3-Hydroxyanthranilate <=> Cinnavalininate. 2 3-Hydroxyanthranilate + 4 Oxygen <=> Cinnavalininate + 2 Superoxide + 2 Hydrogen peroxide + 2 H+ (R02670, EC 1.11.1.21, 1.11.1.6). Catalysed by catalase: ABD05_06120, ABD05_17140; catalase-peroxidase: ABD05_09210.
- Nicotinate D-ribonucleotide <=> Nicotinate. Nicotinate D-ribonucleotide + Diphosphate + ADP + Orthophosphate <=> Nicotinate + 5-Phospho-alpha-D-ribose 1-diphosphate + ATP + H2O + H+ (R01724, EC 6.3.4.21). Catalysed by nicotinate phosphoribosyltransferase: ABD05_11120.
- Nicotinate <=> Nicotinamide. Nicotinamide + H2O <=> Nicotinate + Ammonia (R01268, EC 3.5.1.19). Catalysed by nicotinamidase/pyrazinamidase: ABD05_15720.
- Nicotinate D-ribonucleotide <=> Nicotinate D-ribonucleoside. Nicotinate D-ribonucleotide + H2O <=> Nicotinate D-ribonucleoside + Orthophosphate (R03346, EC 3.1.3.5). Catalysed by 5'/3'-nucleotidase: ABD05_15295, ABD05_20170.
- NAD+ <=> NADP+. ATP + NAD+ <=> ADP + NADP+ (R00104, EC 2.7.1.23). Catalysed by NAD+ kinase: ppnK (ABD05_09295).
- NAD+ <=> NADP+. NADPH + NAD+ + H+ <=> NADP+ + NADH + H+ (R13176, EC 7.1.1.1). Catalysed by proton-translocating NAD(P)+ transhydrogenase subunit alpha: ABD05_09075, ABD05_09080; proton-translocating NAD(P)+ transhydrogenase subunit beta: ABD05_09085.
- dGDP <=> dGTP. dGTP + Pyruvate <=> dGDP + Phosphoenolpyruvate (R01858, EC 2.7.1.40). Catalysed by pyruvate kinase: ABD05_03185.
- dGDP <=> dGMP. ATP + dGMP <=> ADP + dGDP (R02090, EC 2.7.4.8). Catalysed by guanylate kinase: ABD05_10565.
- dCDP <=> dCMP. ATP + dCMP <=> ADP + dCDP (R01665, EC 2.7.4.25). Catalysed by CMP/dCMP kinase: ABD05_10840.
- Links Enzyme N6-(lipoyl)lysine + 4-Methyl-2-oxopentanoate and [Dihydrolipoyllysine-residue (2-methylpropanoyl)transferase] S-(3-methylbutanoyl)dihydrolipoyllysine. 4-Methyl-2-oxopentanoate + Enzyme N6-(lipoyl)lysine <=> [Dihydrolipoyllysine-residue (2-methylpropanoyl)transferase] S-(3-methylbutanoyl)dihydrolipoyllysine + CO2 (R01702, EC 1.2.4.4). Catalysed by 2-oxoisovalerate dehydrogenase E1 component subunit alpha: ABD05_11940; 2-oxoisovalerate dehydrogenase E1 component subunit beta: ABD05_11945.
- (Alginate)n <=> Oligouronide with 4-deoxy-alpha-L-erythro-hex-4-enopyranuronosyl group (R03706, EC 4.2.2.3). Catalysed by poly(beta-D-mannuronate) lyase: ABD05_33460.
- L-Alanine <=> Pyruvate. L-Alanine + NAD+ + H2O <=> Pyruvate + Ammonia + NADH + H+ (R00396, EC 1.4.1.1). Catalysed by alanine dehydrogenase: ABD05_29430.
- L-Alanine <=> D-Alanine (R00401, EC 5.1.1.1). Catalysed by alanine racemase: ABD05_00095, ABD05_30145.
- (1R,6S)-1,6-Dihydroxycyclohexa-2,4-diene-1-carboxylate <=> Benzoate. Benzoate + NADPH + H+ + Oxygen <=> (1R,6S)-1,6-Dihydroxycyclohexa-2,4-diene-1-carboxylate + NADP+ (R05622, EC 1.14.12.10). Catalysed by benzoate/toluate 1,2-dioxygenase subunit alpha: ABD05_32055; benzoate/toluate 1,2-dioxygenase subunit beta: ABD05_32060; benzoate/toluate 1,2-dioxygenase reductase component: ABD05_32065.
- 2,3-Dihydroxytoluene <=> 2-Hydroxy-6-keto-2,4-heptadienoate. 2,3-Dihydroxytoluene + Oxygen <=> 2-Hydroxy-6-keto-2,4-heptadienoate (R04089, EC 1.13.11.2). Catalysed by catechol 2,3-dioxygenase: ABD05_33435.
- Formate <=> CO2. Formate + NAD+ <=> H+ + CO2 + NADH (R00519, EC 1.17.1.9). Catalysed by formate dehydrogenase: ABD05_32005; formate dehydrogenase major subunit: ABD05_10765, ABD05_16710, ABD05_16715; formate dehydrogenase iron-sulfur subunit: ABD05_10770, ABD05_16705; formate dehydrogenase subunit delta: ABD05_10760; formate dehydrogenase subunit gamma: ABD05_10775, ABD05_16700.
- Formate <=> Oxalate. Oxalate <=> Formate + CO2 (R00522, EC 4.1.1.2). Catalysed by oxalate decarboxylase: ABD05_27035.
- 4-Guanidinobutanamide <=> 4-Guanidinobutanoate. 4-Guanidinobutanamide + H2O <=> 4-Guanidinobutanoate + Ammonia (R03180, EC 3.5.1.4). Catalysed by amidase: ABD05_06995, ABD05_18665, ABD05_19080, ABD05_19145, ABD05_24940, ABD05_26495, ABD05_34300.
- 4-Guanidinobutanoate <=> 4-Aminobutanoate. 4-Guanidinobutanoate + H2O <=> 4-Aminobutanoate + Urea (R01990, EC 3.5.3.7). Catalysed by guanidinobutyrase: ABD05_19605, ABD05_23170.
- L-Arginine <=> D-Arginine (R00567, EC 5.1.1.10). Catalysed by amino-acid racemase: ABD05_00630.
- D-Arginine <=> 5-Guanidino-2-oxopentanoate. D-Arginine + 2-Oxo acid <=> 5-Guanidino-2-oxopentanoate + D-Amino acid (R02924, EC 2.6.1.21). Catalysed by D-alanine transaminase: ABD05_04495.
- Indole <=> L-Tryptophan. L-Serine + Indole <=> L-Tryptophan + H2O (R00674, EC 4.2.1.20). Catalysed by tryptophan synthase alpha chain: ABD05_16825; tryptophan synthase beta chain: ABD05_16835.
- 3-Dehydroshikimate <=> Shikimate. Shikimate + NAD+ <=> 3-Dehydroshikimate + NADH + H+ (R06847, EC 1.1.1.24). Catalysed by quinate/shikimate dehydrogenase (NAD+): ABD05_23050.
- Pyridoxal phosphate <=> Pyridoxamine phosphate. Pyridoxamine phosphate + H2O + Oxygen <=> Pyridoxal phosphate + Ammonia + Hydrogen peroxide (R00277, EC 1.4.3.5). Catalysed by pyridoxamine 5'-phosphate oxidase: ABD05_02900, ABD05_19120.
- Pyridoxamine phosphate <=> Pyridoxamine. ATP + Pyridoxamine <=> ADP + Pyridoxamine phosphate (R02493, EC 2.7.1.35). Catalysed by pyridoxine kinase: ABD05_11465.
- D-Glucono-1,5-lactone <=> D-Glucose. D-Glucose + Quinone <=> D-Glucono-1,5-lactone + Hydroquinone (R00305, EC 1.1.5.9). Catalysed by glucose dehydrogenase: ABD05_27245.
- D-Gluconic acid <=> 6-Phospho-D-gluconate. ATP + D-Gluconic acid <=> ADP + 6-Phospho-D-gluconate (R01737, EC 2.7.1.12). Catalysed by gluconokinase: ABD05_08885.
- 2-Dehydro-3-deoxy-D-gluconate <=> (4S)-4,6-Dihydroxy-2,5-dioxohexanoate. 2-Dehydro-3-deoxy-D-gluconate + NAD+ <=> (4S)-4,6-Dihydroxy-2,5-dioxohexanoate + NADH + H+ (R01542, EC 1.1.1.127). Catalysed by 2-dehydro-3-deoxy-D-gluconate 5-dehydrogenase: ABD05_20490.
- O-Phospho-L-serine <=> L-Cysteine. O-Phospho-L-serine + Hydrogen sulfide <=> L-Cysteine + Orthophosphate (R07274, EC 2.5.1.47). Catalysed by cysteine synthase: ABD05_14630.
- Tryptamine <=> Indole-3-acetaldehyde. Tryptamine + H2O + Oxygen <=> Indole-3-acetaldehyde + Ammonia + Hydrogen peroxide (R02173, EC 1.4.3.4). Catalysed by monoamine oxidase: ABD05_20645, ABD05_20695.
- Androstenedione <=> Androsta-1,4-diene-3,17-dione. Androstenedione + Acceptor <=> Androsta-1,4-diene-3,17-dione + Reduced acceptor (R09884, EC 1.3.99.4). Catalysed by 3-oxosteroid 1-dehydrogenase: ABD05_27640.
- Androsta-1,4-diene-3,17-dione <=> 9alpha-Hydroxyandrosta-1,4-diene-3,17-dione. Androsta-1,4-diene-3,17-dione + 2 Reduced ferredoxin + 2 H+ + Oxygen <=> 9alpha-Hydroxyandrosta-1,4-diene-3,17-dione + 2 Oxidized ferredoxin + H2O (R09860, EC 1.14.15.30). Catalysed by 3-ketosteroid 9alpha-monooxygenase subunit A: ABD05_27770; 3-ketosteroid 9alpha-monooxygenase subunit B: ABD05_27655.
- 3-Hydroxy-9,10-secoandrosta-1,3,5(10)-triene-9,17-dione <=> 3,4-Dihydroxy-9,10-secoandrosta-1,3,5(10)-triene-9,17-dione. 3-Hydroxy-9,10-secoandrosta-1,3,5(10)-triene-9,17-dione + Reduced FMN + Oxygen <=> 3,4-Dihydroxy-9,10-secoandrosta-1,3,5(10)-triene-9,17-dione + FMN + H2O (R09819, EC 1.14.14.12). Catalysed by 3-hydroxy-9,10-secoandrosta-1,3,5(10)-triene-9,17-dione monooxygenase: ABD05_27635.
- 3,4-Dihydroxy-9,10-secoandrosta-1,3,5(10)-triene-9,17-dione <=> 3-Hydroxy-5,9,17-trioxo-4,5:9,10-disecoandrosta-1(10),2-dien-4-oate. 3,4-Dihydroxy-9,10-secoandrosta-1,3,5(10)-triene-9,17-dione + Oxygen <=> 3-Hydroxy-5,9,17-trioxo-4,5:9,10-disecoandrosta-1(10),2-dien-4-oate (R04597, EC 1.13.11.25). Catalysed by 3,4-dihydroxy-9,10-secoandrosta-1,3,5(10)-triene-9,17-dione 4,5-dioxygenase: ABD05_27685.
- 3-Hydroxy-5,9,17-trioxo-4,5:9,10-disecoandrosta-1(10),2-dien-4-oate <=> 3-[(3aS,4S,7aS)-7a-Methyl-1,5-dioxo-octahydro-1H-inden-4-yl]propanoate. 3-Hydroxy-5,9,17-trioxo-4,5:9,10-disecoandrosta-1(10),2-dien-4-oate + H2O <=> 3-[(3aS,4S,7aS)-7a-Methyl-1,5-dioxo-octahydro-1H-inden-4-yl]propanoate + (2Z,4Z)-2-Hydroxyhexa-2,4-dienoate (R09883, EC 3.7.1.17). Catalysed by 4,5:9,10-diseco-3-hydroxy-5,9,17-trioxoandrosta-1(10),2-diene-4-oate hydrolase: ABD05_27840.
- 3-[(3aS,4S,7aS)-7a-Methyl-1,5-dioxo-octahydro-1H-inden-4-yl]propanoate <=> 3-[(3aS,4S,7aS)-7a-Methyl-1,5-dioxo-octahydro-1H-inden-4-yl]propanoyl-CoA. ATP + 3-[(3aS,4S,7aS)-7a-Methyl-1,5-dioxo-octahydro-1H-inden-4-yl]propanoate + CoA <=> AMP + Diphosphate + 3-[(3aS,4S,7aS)-7a-Methyl-1,5-dioxo-octahydro-1H-inden-4-yl]propanoyl-CoA (R10769, EC 6.2.1.41). Catalysed by HIP---CoA ligase: ABD05_27660.
- Thymine <=> Thymidine. Thymidine + Orthophosphate <=> Thymine + 2-Deoxy-D-ribose 1-phosphate (R01570, EC 2.4.2.2, 2.4.2.4). Catalysed by thymidine phosphorylase: ABD05_30410; purine/pyrimidine-nucleoside phosphorylase: ABD05_27285.
- dTTP <=> dTMP. dTTP + H2O <=> dTMP + Diphosphate (R11323, EC 3.6.1.-). Catalysed by nucleoside triphosphate pyrophosphatase: ABD05_01535.
- Thymidine <=> dTMP. dTMP + H2O <=> Thymidine + Orthophosphate (R01569, EC 3.1.3.5). Catalysed by 5'/3'-nucleotidase: ABD05_15295, ABD05_20170.
- 7,8-Diaminononanoate <=> 8-Amino-7-(carboxyamino)nonanoate. 7,8-Diaminononanoate + CO2 <=> 8-Amino-7-(carboxyamino)nonanoate (R12933, EC 6.3.3.3). Catalysed by dethiobiotin synthetase: ABD05_04720.
- Pimeloyl-CoA <=> 6-Carboxyhex-2-enoyl-CoA. Pimeloyl-CoA + NAD+ <=> 6-Carboxyhex-2-enoyl-CoA + NADH + H+ (R05311, EC 1.3.1.62). Catalysed by pimeloyl-CoA dehydrogenase large subunit: ABD05_01190; pimeloyl-CoA dehydrogenase small subunit: ABD05_01185, ABD05_04425.
- 3-Hydroxypimeloyl-CoA <=> 3-Oxopimeloyl-CoA. 3-Hydroxypimeloyl-CoA + NAD+ <=> 3-Oxopimeloyl-CoA + NADH + H+ (R05305, EC 1.1.1.35). Catalysed by 3-hydroxyacyl-CoA dehydrogenase: ABD05_03620, ABD05_04435, ABD05_15725.
